ST32115_grampos_2022gapclosed (jeremymchacon/comets_protocols): Fatty Acid Metabolism
Organism: an organism or community that the file does not name
20 reactions and 14 genes.
The model file names no subsystems; reactions are grouped by the subsystem or pathway that their identifiers have in BiGG, VMH, KEGG or MetaCyc, so a group may be only a fragment of its pathway.

- H+ + NADPH + O2 + Palmitoyl-CoA (n-C16:0CoA) => 2 H2O + Hexadecenoyl-CoA (n-C16:1CoA) + NADP+ in the cytosol. Palmitoyl CoA desaturase  n C160CoA   n C161CoA (EC 1.14.19.1), encoded by ST2845485375.
- H+ + NADPH + O2 + Stearoyl-CoA (n-C18:0CoA) => 2 H2O + NADP+ + Octadecenoyl-CoA (n-C18:1CoA) in the cytosol. Stearoyl CoA desaturase  n C180CoA   n C181CoA (EC 1.14.19.1), encoded by ST2845485004.
- H+ + Malonyl-CoA => Acetyl-CoA + CO2 in the cytosol. Malonyl-CoA Decarboxylase cytoplasmic (EC 4.1.1.9), encoded by ST2845484363.
- Acetyl-CoA + 8 H+ + 3 Malonyl-CoA + 6 NADPH => 3 CO2 + 4 CoA + 2 H2O + 6 NADP+ + Octanoate (n-C8:0) in the cytosol. Fatty acid synthase  n C80   lumped reaction (EC 2.3.1.85), encoded by G_ST2845483243 or (G_ST2845483497 and ST2845487521).
- 3 H+ + Malonyl-CoA + 2 NADPH + Octanoate (n-C8:0) => CO2 + CoA + Decanoate (n-C10:0) + H2O + 2 NADP+ in the cytosol. Fatty acid synthase  n C100 (EC 2.3.1.85), encoded by G_ST2845483243 or (G_ST2845483497 and ST2845487521).
- Decanoate (n-C10:0) + 3 H+ + Malonyl-CoA + 2 NADPH => CO2 + CoA + Dodecanoate (n-C12:0) + H2O + 2 NADP+ in the cytosol. Fatty acid synthase  n C120 (EC 2.3.1.85), encoded by G_ST2845483243 or (G_ST2845483497 and ST2845487521).
- Dodecanoate (n-C12:0) + 3 H+ + Malonyl-CoA + 2 NADPH => CO2 + CoA + H2O + 2 NADP+ + Tetradecanoate (n-C14:0) in the cytosol. Fatty acid synthase  n C140 (EC 2.3.1.85), encoded by G_ST2845483243 or ST2845487114 or (G_ST2845483497 and ST2845487521).
- ATP + 7 CoA + 6 FAD + 6 H2O + 6 NAD+ + Tetradecanoate (n-C14:0) => 7 Acetyl-CoA + AMP + 6 FADH2 + 6 H+ + 6 NADH + Diphosphate in the cytosol. Fatty acid oxidation (tetradecanoate), encoded by (G_ST2845486536 and ST2845487169) or (G_ST2845483967 and ST2845485019 and ST2845485020 and ST2845489691).
- 3 H+ + Malonyl-CoA + 2 NADPH + Tetradecanoate (n-C14:0) => CO2 + CoA + H2O + Hexadecanoate (n-C16:0) + 2 NADP+ in the cytosol. Fatty acid synthase  n C160 (EC 2.3.1.85), encoded by G_ST2845483243 or (G_ST2845483497 and ST2845487521).
- ATP + 8 CoA + 7 FAD + 7 H2O + Hexadecanoate (n-C16:0) + 7 NAD+ => 8 Acetyl-CoA + AMP + 7 FADH2 + 7 H+ + 7 NADH + Diphosphate in the cytosol. Fatty acid oxidation (n-C16:0), encoded by (G_ST2845486536 and ST2845487169) or (G_ST2845483967 and ST2845485019 and ST2845485020 and ST2845489691).
- 3 H+ + Hexadecanoate (n-C16:0) + Malonyl-CoA + 2 NADPH => CO2 + CoA + H2O + 2 NADP+ + Octadecanoate (n-C18:0) in the cytosol. Fatty acid synthase  n C180 (EC 2.3.1.85), encoded by G_ST2845483243 or (G_ST2845483497 and ST2845487521).
- ATP + 9 CoA + 8 FAD + 8 H2O + 8 NAD+ + Octadecanoate (n-C18:0) => 9 Acetyl-CoA + AMP + 8 FADH2 + 8 H+ + 8 NADH + Diphosphate in the cytosol. Fatty acid oxidation (octadecanoate), encoded by (G_ST2845486536 and ST2845487169) or (G_ST2845483967 and ST2845485019 and ST2845485020 and ST2845489691).
- 3 H+ + Malonyl-CoA + 2 NADPH + Octadecanoate (n-C18:0) => CO2 + CoA + H2O + 2 NADP+ + Arachidic acid in the cytosol. FAS200, encoded by G_ST2845483497 and ST2845487521.
- 4 H+ + Hexadecanoate (n-C16:0) + Malonyl-CoA + 3 NADPH + O2 => CO2 + CoA + 3 H2O + 3 NADP+ + Octadecenoate (n-C18:1) in the cytosol. Fatty acid synthase  n C181, encoded by G_ST2845483497 and ST2845487521.
- ATP + 9 CoA + 7 FAD + 8 H2O + 8 NAD+ + Octadecenoate (n-C18:1) => 9 Acetyl-CoA + AMP + 7 FADH2 + 8 H+ + 8 NADH + Diphosphate in the cytosol. FAO10, encoded by G_ST2845483967 and ST2845485019 and ST2845485020 and ST2845489691.
- 4 H+ + Malonyl-CoA + 3 NADPH + O2 + Tetradecanoate (n-C14:0) => CO2 + CoA + 3 H2O + Hexadecenoate (n-C16:1) + 3 NADP+ in the cytosol. Fatty acid synthase  n C161, encoded by G_ST2845483497 and ST2845487521.
- ATP + 8 CoA + 6 FAD + 7 H2O + Hexadecenoate (n-C16:1) + 7 NAD+ => 8 Acetyl-CoA + AMP + 6 FADH2 + 7 H+ + 7 NADH + Diphosphate in the cytosol. FAO11, encoded by G_ST2845483967 and ST2845485019 and ST2845485020 and ST2845489691.
- H2O + Phosphatidyl 1D myo inositol => 1,2-Diacyl-sn-glycerol (dihexadecanoyl, n-C16:0) + H+ + 1D-myo-Inositol 1-phosphate in the cytosol. PLCD, encoded by ST2845484120.
- H2O + Phosphatidylethanolamine (dihexadecanoyl, n-C16:0) => 2-Acyl-sn-glycero-3-phosphoethanolamine (n-C16:0) + H+ + Hexadecanoate (n-C16:0) in the cytosol. PLIPA1E160 (EC 3.1.1.32), no gene assigned.
- H2O + Phosphatidylethanolamine (dioctadecanoyl, n-C18:0) => 2-Acyl-sn-glycero-3-phosphoethanolamine (n-C18:0) + H+ + Octadecanoate (n-C18:0) in the cytosol. PLIPA1E180 (EC 3.1.1.32), no gene assigned.